Pathway: Fatty acid metabolism - Lates calcarifer (barramundi perch) (part 2 of 2)
KEGG pathway lcf01212
Organism: Lates calcarifer (barramundi perch) (Eukaryotes > Animals > Fishes > other Teleostei)
Projected from a reference pathway through KEGG orthologs, so not all of it need apply to this organism.

[beta-Oxidation (module M00087, complete in this genome)]
23) (S)-Hydroxyhexanoyl-CoA <=> 3-Oxohexanoyl-CoA. (S)-Hydroxyhexanoyl-CoA + NAD+ <=> 3-Oxohexanoyl-CoA + NADH + H+ (R04748, EC 1.1.1.211, 1.1.1.35). Catalysed by 3-hydroxyacyl-CoA dehydrogenase: hadh; enoyl-CoA hydratase / 3-hydroxyacyl-CoA dehydrogenase / 3,2-trans-enoyl-CoA isomerase: ehhadh; enoyl-CoA hydratase / long-chain 3-hydroxyacyl-CoA dehydrogenase: hadhab.
24) 3-Oxohexanoyl-CoA <=> Butanoyl-CoA + Acetyl-CoA. Acetyl-CoA + Butanoyl-CoA <=> CoA + 3-Oxohexanoyl-CoA (R01177, EC 2.3.1.16, 2.3.1.9). Catalysed by acetyl-CoA C-acetyltransferase: acat2 (108883119), acat1 (108894025); acetyl-CoA acyltransferase 2: acaa2; acetyl-CoA acyltransferase: hadhb; acetyl-CoA acyltransferase 1: acaa1.
25) Butanoyl-CoA <=> Crotonoyl-CoA. Butanoyl-CoA + FAD <=> FADH2 + Crotonoyl-CoA (R01175, EC 1.3.3.6, 1.3.8.1, 1.3.8.7). Catalysed by acyl-CoA oxidase: acox1, acox3; butyryl-CoA dehydrogenase: acads; acyl-CoA dehydrogenase: acadm; short-chain 2-methylacyl-CoA dehydrogenase: acadsb.
26) Crotonoyl-CoA <=> (S)-3-Hydroxybutanoyl-CoA. (S)-3-Hydroxybutanoyl-CoA <=> Crotonoyl-CoA + H2O (R03026, EC 4.2.1.17). Catalysed by enoyl-CoA hydratase: echs1, 108888325; enoyl-CoA hydratase / 3-hydroxyacyl-CoA dehydrogenase / 3,2-trans-enoyl-CoA isomerase: ehhadh; enoyl-CoA hydratase / long-chain 3-hydroxyacyl-CoA dehydrogenase: hadhab.
27) (S)-3-Hydroxybutanoyl-CoA <=> Acetoacetyl-CoA. (S)-3-Hydroxybutanoyl-CoA + NAD+ <=> Acetoacetyl-CoA + NADH + H+ (R01975, EC 1.1.1.35). Catalysed by 3-hydroxyacyl-CoA dehydrogenase: hadh; enoyl-CoA hydratase / 3-hydroxyacyl-CoA dehydrogenase / 3,2-trans-enoyl-CoA isomerase: ehhadh.
28) Acetoacetyl-CoA <=> Acetyl-CoA. 2 Acetyl-CoA <=> CoA + Acetoacetyl-CoA (R00238, EC 2.3.1.16, 2.3.1.9). Catalysed by acetyl-CoA C-acetyltransferase: acat2, acat1; acetyl-CoA acyltransferase 2: acaa2; acetyl-CoA acyltransferase: hadhb; acetyl-CoA acyltransferase 1: acaa1.

[Fatty acid elongation in mitochondria (module M00085, complete in this genome)]
1) Acyl-CoA + Acetyl-CoA => 3-Oxoacyl-CoA. Acyl-CoA + Acetyl-CoA <=> CoA + 3-Oxoacyl-CoA (R00391, EC 2.3.1.16). Catalysed by acetyl-CoA acyltransferase 2: acaa2; acetyl-CoA acyltransferase: hadhb.
2) 3-Oxoacyl-CoA => (3S)-3-Hydroxyacyl-CoA. (3S)-3-Hydroxyacyl-CoA + NAD+ <=> 3-Oxoacyl-CoA + NADH + H+ (R01778, EC 1.1.1.211, 1.1.1.35). Catalysed by 3-hydroxyacyl-CoA dehydrogenase: hadh; enoyl-CoA hydratase / long-chain 3-hydroxyacyl-CoA dehydrogenase: hadhab.
3) (3S)-3-Hydroxyacyl-CoA => trans-2,3-Dehydroacyl-CoA. (3S)-3-Hydroxyacyl-CoA <=> trans-2,3-Dehydroacyl-CoA + H2O (R02685, EC 4.2.1.17). Catalysed by enoyl-CoA hydratase: echs1, 108888325; enoyl-CoA hydratase / long-chain 3-hydroxyacyl-CoA dehydrogenase: hadhab.
4) trans-2,3-Dehydroacyl-CoA => Acyl-CoA. Acyl-CoA + NADP+ <=> trans-2,3-Dehydroacyl-CoA + NADPH + H+ (R07162, EC 1.3.1.38). Catalysed by mitochondrial enoyl-[acyl-carrier protein] reductase / trans-2-enoyl-CoA reductase: mecr.
5) From the substrate of step 1: Butanoyl-CoA + Acetyl-CoA <=> 3-Oxohexanoyl-CoA. Reaction R01177 (acat2, acat1, acaa2, hadhb, acaa1), as in step 24 of module M00087.
6) 3-Oxohexanoyl-CoA <=> (S)-Hydroxyhexanoyl-CoA. Reaction R04748 (hadh, ehhadh, hadhab), as in step 23 of module M00087.
7) (S)-Hydroxyhexanoyl-CoA <=> trans-Hex-2-enoyl-CoA. Reaction R04749 (echs1, 108888325, ehhadh, hadhab), as in step 22 of module M00087.
8) trans-Hex-2-enoyl-CoA => Hexanoyl-CoA. trans-Hex-2-enoyl-CoA + NADPH + H+ <=> Hexanoyl-CoA + NADP+ (R06985, EC 1.3.1.38). Catalysed by mitochondrial enoyl-[acyl-carrier protein] reductase / trans-2-enoyl-CoA reductase: mecr.
9) Hexanoyl-CoA + Acetyl-CoA <=> 3-Oxooctanoyl-CoA. Reaction R04747 (acaa2, hadhb, acaa1), as in step 20 of module M00087.
10) 3-Oxooctanoyl-CoA <=> (S)-3-Hydroxyoctanoyl-CoA. Reaction R04745 (hadh, ehhadh, hadhab), as in step 19 of module M00087.
11) (S)-3-Hydroxyoctanoyl-CoA <=> trans-Oct-2-enoyl-CoA. Reaction R04746 (echs1, 108888325, ehhadh, hadhab), as in step 18 of module M00087.
12) trans-Oct-2-enoyl-CoA => Octanoyl-CoA. Octanoyl-CoA + NADP+ <=> trans-Oct-2-enoyl-CoA + NADPH + H+ (R03776, EC 1.3.1.38). Catalysed by mitochondrial enoyl-[acyl-carrier protein] reductase / trans-2-enoyl-CoA reductase: mecr.
13) Octanoyl-CoA + Acetyl-CoA <=> 3-Oxodecanoyl-CoA. Reaction R03778 (acaa2, hadhb, acaa1), as in step 16 of module M00087.
14) 3-Oxodecanoyl-CoA <=> (S)-Hydroxydecanoyl-CoA. Reaction R04743 (hadh, ehhadh, hadhab), as in step 15 of module M00087.
15) (S)-Hydroxydecanoyl-CoA <=> trans-Dec-2-enoyl-CoA. Reaction R04744 (echs1, 108888325, ehhadh, hadhab), as in step 14 of module M00087.
16) trans-Dec-2-enoyl-CoA => Decanoyl-CoA. Decanoyl-CoA + NADP+ <=> trans-Dec-2-enoyl-CoA + NADPH + H+ (R04753, EC 1.3.1.38). Catalysed by mitochondrial enoyl-[acyl-carrier protein] reductase / trans-2-enoyl-CoA reductase: mecr.
17) Decanoyl-CoA + Acetyl-CoA <=> 3-Oxododecanoyl-CoA. Reaction R04742 (acaa2, hadhb, acaa1), as in step 12 of module M00087.
18) 3-Oxododecanoyl-CoA <=> (S)-3-Hydroxydodecanoyl-CoA. Reaction R04741 (hadh, ehhadh, hadhab), as in step 11 of module M00087.
19) (S)-3-Hydroxydodecanoyl-CoA <=> 2-trans-Dodecenoyl-CoA. Reaction R04170 (echs1, 108888325, ehhadh, hadhab), as in step 10 of module M00087.
20) 2-trans-Dodecenoyl-CoA => Lauroyl-CoA. Lauroyl-CoA + NADP+ <=> 2-trans-Dodecenoyl-CoA + NADPH + H+ (R03856, EC 1.3.1.38). Catalysed by mitochondrial enoyl-[acyl-carrier protein] reductase / trans-2-enoyl-CoA reductase: mecr.
21) Lauroyl-CoA + Acetyl-CoA <=> 3-Oxotetradecanoyl-CoA. Reaction R03858 (acaa2, hadhb, acaa1), as in step 8 of module M00087.
22) 3-Oxotetradecanoyl-CoA <=> (S)-3-Hydroxytetradecanoyl-CoA. Reaction R04739 (hadh, ehhadh, hadhab), as in step 7 of module M00087.
23) (S)-3-Hydroxytetradecanoyl-CoA <=> trans-Tetradec-2-enoyl-CoA. Reaction R04740 (echs1, 108888325, ehhadh, hadhab), as in step 6 of module M00087.
24) trans-Tetradec-2-enoyl-CoA => Tetradecanoyl-CoA. Tetradecanoyl-CoA + NADP+ <=> trans-Tetradec-2-enoyl-CoA + NADPH + H+ (R03989, EC 1.3.1.38). Catalysed by mitochondrial enoyl-[acyl-carrier protein] reductase / trans-2-enoyl-CoA reductase: mecr.
25) Tetradecanoyl-CoA + Acetyl-CoA <=> 3-Oxopalmitoyl-CoA. Reaction R03991 (acaa2, hadhb, acaa1), as in step 4 of module M00087.
26) 3-Oxopalmitoyl-CoA <=> (S)-3-Hydroxyhexadecanoyl-CoA. Reaction R04737 (hadh, ehhadh, hadhab), as in step 3 of module M00087.
27) (S)-3-Hydroxyhexadecanoyl-CoA <=> trans-Hexadec-2-enoyl-CoA. Reaction R04738 (echs1, 108888325, ehhadh, hadhab), as in step 2 of module M00087.
28) trans-Hexadec-2-enoyl-CoA => Palmitoyl-CoA. Palmitoyl-CoA + NADP+ <=> trans-Hexadec-2-enoyl-CoA + NADPH + H+ (R01278, EC 1.3.1.38). Catalysed by mitochondrial enoyl-[acyl-carrier protein] reductase / trans-2-enoyl-CoA reductase: mecr.

[beta-Oxidation, peroxisome, VLCFA (module M00861, complete in this genome)]
1) (6Z,9Z,12Z,15Z,18Z,21Z)-Tetracosahexaenoyl-CoA => (2E,6Z,9Z,12Z,15Z,18Z,21Z)-Tetracosaheptaenoyl-CoA. (6Z,9Z,12Z,15Z,18Z,21Z)-Tetracosahexaenoyl-CoA + Oxygen <=> (2E,6Z,9Z,12Z,15Z,18Z,21Z)-Tetracosaheptaenoyl-CoA + Hydrogen peroxide (R07934, EC 1.3.3.6). Catalysed by acyl-CoA oxidase: acox1, acox3.
2) (2E,6Z,9Z,12Z,15Z,18Z,21Z)-Tetracosaheptaenoyl-CoA => (3R,6Z,9Z,12Z,15Z,18Z,21Z)-3-Hydroxytetracosahexaenoyl-CoA. (3R,6Z,9Z,12Z,15Z,18Z,21Z)-3-Hydroxytetracosahexaenoyl-CoA <=> (2E,6Z,9Z,12Z,15Z,18Z,21Z)-Tetracosaheptaenoyl-CoA + H2O (R07935, EC 4.2.1.119). Catalysed by (3R)-3-hydroxyacyl-CoA dehydrogenase / 3a,7a,12a-trihydroxy-5b-cholest-24-enoyl-CoA hydratase / enoyl-CoA hydratase 2: 108882142.
3) (3R,6Z,9Z,12Z,15Z,18Z,21Z)-3-Hydroxytetracosahexaenoyl-CoA => (6Z,9Z,12Z,15Z,18Z,21Z)-3-Oxotetracosahexaenoyl-CoA. (3R,6Z,9Z,12Z,15Z,18Z,21Z)-3-Hydroxytetracosahexaenoyl-CoA + NAD+ <=> (6Z,9Z,12Z,15Z,18Z,21Z)-3-Oxotetracosahexaenoyl-CoA + NADH + H+ (R07936, EC 1.1.1.-). Catalysed by (3R)-3-hydroxyacyl-CoA dehydrogenase / 3a,7a,12a-trihydroxy-5b-cholest-24-enoyl-CoA hydratase / enoyl-CoA hydratase 2: 108882142.
4) (6Z,9Z,12Z,15Z,18Z,21Z)-3-Oxotetracosahexaenoyl-CoA => (4Z,7Z,10Z,13Z,16Z,19Z)-Docosahexaenoyl-CoA. (4Z,7Z,10Z,13Z,16Z,19Z)-Docosahexaenoyl-CoA + Acetyl-CoA <=> CoA + (6Z,9Z,12Z,15Z,18Z,21Z)-3-Oxotetracosahexaenoyl-CoA (R07937, EC 2.3.1.16, 2.3.1.176). Catalysed by acetyl-CoA acyltransferase 1: acaa1; sterol carrier protein 2: scp2a (108883814).
5) New starting compound: (6Z,9Z,12Z,15Z,18Z)-Tetracosapentaenoyl-CoA => (2E,6Z,9Z,12Z,15Z,18Z)-Tetracosahexaenoyl-CoA. (6Z,9Z,12Z,15Z,18Z)-Tetracosapentaenoyl-CoA + Oxygen <=> (2E,6Z,9Z,12Z,15Z,18Z)-Tetracosahexaenoyl-CoA + Hydrogen peroxide (R07950, EC 1.3.3.6). Catalysed by acyl-CoA oxidase: acox1, acox3.
6) (2E,6Z,9Z,12Z,15Z,18Z)-Tetracosahexaenoyl-CoA => (3R,6Z,9Z,12Z,15Z,18Z)-3-Hydroxytetracosapentaenoyl-CoA. (3R,6Z,9Z,12Z,15Z,18Z)-3-Hydroxytetracosapentaenoyl-CoA <=> (2E,6Z,9Z,12Z,15Z,18Z)-Tetracosahexaenoyl-CoA + H2O (R07951, EC 4.2.1.119). Catalysed by (3R)-3-hydroxyacyl-CoA dehydrogenase / 3a,7a,12a-trihydroxy-5b-cholest-24-enoyl-CoA hydratase / enoyl-CoA hydratase 2: 108882142.
7) (3R,6Z,9Z,12Z,15Z,18Z)-3-Hydroxytetracosapentaenoyl-CoA => (6Z,9Z,12Z,15Z,18Z)-3-Oxotetracosapentaenoyl-CoA. (3R,6Z,9Z,12Z,15Z,18Z)-3-Hydroxytetracosapentaenoyl-CoA + NAD+ <=> (6Z,9Z,12Z,15Z,18Z)-3-Oxotetracosapentaenoyl-CoA + NADH + H+ (R07952, EC 1.1.1.-). Catalysed by (3R)-3-hydroxyacyl-CoA dehydrogenase / 3a,7a,12a-trihydroxy-5b-cholest-24-enoyl-CoA hydratase / enoyl-CoA hydratase 2: 108882142.
8) (6Z,9Z,12Z,15Z,18Z)-3-Oxotetracosapentaenoyl-CoA => (4Z,7Z,10Z,13Z,16Z)-Docosapentaenoyl-CoA. (4Z,7Z,10Z,13Z,16Z)-Docosapentaenoyl-CoA + Acetyl-CoA <=> CoA + (6Z,9Z,12Z,15Z,18Z)-3-Oxotetracosapentaenoyl-CoA (R07953, EC 2.3.1.16, 2.3.1.176). Catalysed by acetyl-CoA acyltransferase 1: acaa1; sterol carrier protein 2: scp2a.

[Fatty acid biosynthesis, initiation (module M00082, complete in this genome)]
1) Acetyl-CoA => Malonyl-CoA. ATP + Acetyl-CoA + HCO3- <=> ADP + Orthophosphate + Malonyl-CoA (R00742, EC 6.4.1.2). Catalysed by acetyl-CoA carboxylase / biotin carboxylase 1: acaca (108893563).
2) Malonyl-CoA => Malonyl-[acyl-carrier protein]. Malonyl-CoA + Acyl-carrier protein <=> CoA + Malonyl-[acyl-carrier protein] (R01626, EC 2.3.1.39, 2.3.1.85). Catalysed by [acyl-carrier-protein] S-malonyltransferase: mcat (108890226); fatty acid synthase, animal type: 108879490, 108882087.
3) From the substrate of step 1: Acetyl-CoA => Acetyl-[acyl-carrier protein]. Acetyl-CoA + Acyl-carrier protein <=> CoA + Acetyl-[acyl-carrier protein] (R01624, EC 2.3.1.85). Catalysed by fatty acid synthase, animal type: 108879490, 108882087.
4) Acetyl-[acyl-carrier protein] + Malonyl-[acyl-carrier protein] => Acetoacetyl-[acp]. Reaction R04355 (108879490, 108882087, 108896187, 108900256), as in step 1 of module M00083.

[Further reactions]
* Hexadecanoic acid => Palmitoyl-CoA. ATP + Hexadecanoic acid + CoA <=> AMP + Palmitoyl-CoA + Diphosphate (R01280, EC 6.2.1.3). Catalysed by long-chain-fatty-acid---CoA ligase: acsl2 (108878454), acsl4a (108882774), acsl3b (108883526), acsl3a (108888204), acsl6 (108893514), acsl5 (108894803), acsl1a (108896516), 108901504; long-chain-fatty-acid---CoA ligase: 108878245, acsbg1 (108886084), acsbg2 (108896690).
* Hexadecanoyl-[acp] => Hexadecanoic acid. Hexadecanoyl-[acp] + H2O <=> Acyl-carrier protein + Hexadecanoic acid (R01706, EC 2.3.1.85). Catalysed by fatty acid synthase, animal type: 108879490, 108882087.
* Hexadecanoyl-[acp] => 3-Oxostearoyl-[acp]. Hexadecanoyl-[acp] + Malonyl-[acyl-carrier protein] <=> 3-Oxostearoyl-[acp] + Acyl-carrier protein + CO2 (R07762, EC 2.3.1.179, 2.3.1.199). Catalysed by 3-oxoacyl-[acyl-carrier-protein] synthase II: 108896187, 108900256; elongation of very long chain fatty acids protein 6: 108873843, elovl6 (108885175), 108891816, 108892047.
* Palmitoyl-CoA => Hexadecanoic acid. Palmitoyl-CoA + H2O <=> CoA + Hexadecanoic acid (R01274, EC 3.1.2.22). Catalysed by palmitoyl-protein thioesterase: ppt2b (108890321), 108899552, ppt1 (108903130).
* Palmitoyl-CoA => 3-Oxostearoyl-CoA. Malonyl-CoA + Palmitoyl-CoA <=> 3-Oxostearoyl-CoA + CoA + CO2 (R07758, EC 2.3.1.199). Catalysed by elongation of very long chain fatty acids protein 6: 108873843, elovl6, 108891816, 108892047.
* 3-Oxostearoyl-CoA => 3-Hydroxyoctadecanoyl-CoA. 3-Oxostearoyl-CoA + NADPH + H+ <=> 3-Hydroxyoctadecanoyl-CoA + NADP+ (R07759, EC 1.1.1.330). Catalysed by 17beta-estradiol 17-dehydrogenase / very-long-chain 3-oxoacyl-CoA reductase: hsd17b12b (108887804), hsd17b12a (108889307), hsd20b2 (108893376).
* 3-Hydroxyoctadecanoyl-CoA => (2E)-Octadecenoyl-CoA. 3-Hydroxyoctadecanoyl-CoA <=> (2E)-Octadecenoyl-CoA + H2O (R07760, EC 4.2.1.134). Catalysed by very-long-chain (3R)-3-hydroxyacyl-CoA dehydratase: hacd2 (108877170), hacd3 (108886346), 108887771, hacd1 (108894997), hacd4 (108895191), 108897097.
* (2E)-Octadecenoyl-CoA => Stearoyl-CoA. (2E)-Octadecenoyl-CoA + NADPH + H+ <=> Stearoyl-CoA + NADP+ (R07761, EC 1.3.1.93). Catalysed by very-long-chain enoyl-CoA reductase: tecrb (108885426), tecrl2a (108898293), 108902677.
* Links Stearoyl-CoA and Oleoyl-CoA. Stearoyl-CoA + 2 Ferrocytochrome b5 + Oxygen + 2 H+ <=> Oleoyl-CoA + 2 Ferricytochrome b5 + 2 H2O (R02222, EC 1.14.19.1). Catalysed by stearoyl-CoA desaturase (Delta-9 desaturase): scdb (108897240), scd (108899003), 108901202.
* Linoleoyl-CoA => gamma-Linolenoyl-CoA. Linoleoyl-CoA + 2 Ferrocytochrome b5 + Oxygen + 2 H+ <=> gamma-Linolenoyl-CoA + 2 Ferricytochrome b5 + 2 H2O (R03814, EC 1.14.19.3). Catalysed by acyl-CoA 6-desaturase (Delta-6 desaturase): fads2 (108886851).
* (9Z,12Z,15Z)-Octadecatrienoyl-CoA => (6Z,9Z,12Z,15Z)-Octadecatetraenoyl-CoA. (9Z,12Z,15Z)-Octadecatrienoyl-CoA + 2 Ferrocytochrome b5 + Oxygen + 2 H+ <=> (6Z,9Z,12Z,15Z)-Octadecatetraenoyl-CoA + 2 Ferricytochrome b5 + 2 H2O (R07933, EC 1.14.19.3). Catalysed by acyl-CoA 6-desaturase (Delta-6 desaturase): fads2.
* Oleoyl-CoA => (6Z,9Z)-Octadecadienoyl-CoA. Oleoyl-CoA + 2 Ferrocytochrome b5 + Oxygen + 2 H+ <=> (6Z,9Z)-Octadecadienoyl-CoA + 2 Ferricytochrome b5 + 2 H2O (R12167, EC 1.14.19.3). Catalysed by acyl-CoA 6-desaturase (Delta-6 desaturase): fads2.
* L-Palmitoylcarnitine => Palmitoyl-CoA. Palmitoyl-CoA + L-Carnitine <=> CoA + L-Palmitoylcarnitine (R01923, EC 2.3.1.21). Catalysed by carnitine O-palmitoyltransferase 1, liver isoform: cpt1ab (108875287), cpt1b (108875315), 108884428, cpt1a2b (108898582); carnitine O-palmitoyltransferase 2: cpt2 (108878922), 108901685.
* (9Z,12Z,15Z,18Z,21Z)-Tetracosapentaenoyl-CoA => (6Z,9Z,12Z,15Z,18Z,21Z)-Tetracosahexaenoyl-CoA. (9Z,12Z,15Z,18Z,21Z)-Tetracosapentaenoyl-CoA + 2 Ferrocytochrome b5 + Oxygen + 2 H+ <=> (6Z,9Z,12Z,15Z,18Z,21Z)-Tetracosahexaenoyl-CoA + 2 Ferricytochrome b5 + 2 H2O (R11110, EC 1.14.19.3). Catalysed by acyl-CoA 6-desaturase (Delta-6 desaturase): fads2.
* (9Z,12Z,15Z,18Z)-Tetracosatetraenoyl-CoA => (6Z,9Z,12Z,15Z,18Z)-Tetracosapentaenoyl-CoA. (9Z,12Z,15Z,18Z)-Tetracosatetraenoyl-CoA + 2 Ferrocytochrome b5 + Oxygen + 2 H+ <=> (6Z,9Z,12Z,15Z,18Z)-Tetracosapentaenoyl-CoA + 2 Ferricytochrome b5 + 2 H2O (R11111, EC 1.14.19.3). Catalysed by acyl-CoA 6-desaturase (Delta-6 desaturase): fads2.
* Icosenoyl-CoA => (8Z,11Z)-Icosadienoyl-CoA. Icosenoyl-CoA + 2 Ferrocytochrome b5 + Oxygen + 2 H+ <=> (8Z,11Z)-Icosadienoyl-CoA + 2 Ferricytochrome b5 + 2 H2O (R12168, EC 1.14.19.3). Catalysed by acyl-CoA 6-desaturase (Delta-6 desaturase): fads2.
* (11Z,14Z,17Z)-Icosatrienoyl-CoA => (8Z,11Z,14Z,17Z)-Icosatetraenoyl-CoA. (11Z,14Z,17Z)-Icosatrienoyl-CoA + 2 Ferrocytochrome b5 + Oxygen + 2 H+ <=> (8Z,11Z,14Z,17Z)-Icosatetraenoyl-CoA + 2 Ferricytochrome b5 + 2 H2O (R12170, EC 1.14.19.3). Catalysed by acyl-CoA 6-desaturase (Delta-6 desaturase): fads2.
* (11Z,14Z)-Icosadienoyl-CoA => 8,11,14-Eicosatrienoyl-CoA. (11Z,14Z)-Icosadienoyl-CoA + 2 Ferrocytochrome b5 + Oxygen + 2 H+ <=> 8,11,14-Eicosatrienoyl-CoA + 2 Ferricytochrome b5 + 2 H2O (R12171, EC 1.14.19.3). Catalysed by acyl-CoA 6-desaturase (Delta-6 desaturase): fads2.
* Malonate => Malonyl-CoA. ATP + Malonate + CoA <=> AMP + Diphosphate + Malonyl-CoA (R12300, EC 6.2.1.76, 6.2.1.-). Catalysed by malonyl-CoA/methylmalonyl-CoA synthetase: acsf3 (108887665).

[Other genes on the map]
* elovl5 (108891101): elongation of very long chain fatty acids protein 5 [K10244; EC 2.3.1.199]
* elovl1b (108877409): elongation of very long chain fatty acids protein 1b [K10247; EC 2.3.1.199]
* elovl1a (108883473): elongation of very long chain fatty acids protein 1a [K10247; EC 2.3.1.199]
* elovl8b (108877346): ELOVL fatty acid elongase 8b [K10249; EC 2.3.1.199]
* elovl8a (108883232): ELOVL fatty acid elongase 8a [K10249; EC 2.3.1.199]
* elovl4a (108888589): elongation of very long chain fatty acids protein 4a [K10249; EC 2.3.1.199]
* 108893054: elongation of very long chain fatty acids protein 4 [K10249; EC 2.3.1.199]
* elovl4b (108896792): elongation of very long chain fatty acids protein 4b [K10249; EC 2.3.1.199]
* elovl7a (108878163): elongation of very long chain fatty acids protein 7a [K10250; EC 2.3.1.199]
* 108872786: estradiol 17-beta-dehydrogenase 8 [K13370; EC 1.1.1.62, 1.1.1.239]
* 108888416: estradiol 17-beta-dehydrogenase 8 [K13370; EC 1.1.1.62, 1.1.1.239]

[Modules complete in this genome]
* beta-Oxidation, acyl-CoA synthesis (M00086)
* Fatty acid elongation in endoplasmic reticulum (M00415)
* Fatty acid biosynthesis, initiation (M00082)
* Fatty acid biosynthesis, elongation (M00083)
* Fatty acid elongation in mitochondria (M00085)
* beta-Oxidation (M00087)
* beta-Oxidation, peroxisome, VLCFA (M00861)
* Fatty acid biosynthesis in mitochondria, animals (M00873)
